filtered-Reactions.tbl (DriesClose/Validation-PaRMMoSaHN): dTDP-L-rhamnose biosynthesis
Organism: an organism or community that the file does not name
8 reactions and 5 genes.

- Glucose-1-phosphate <-> D-glucose-6-phosphate in the cytosol. alpha-D-Glucose 1-phosphate 1,6-phosphomutase (EC 5.4.2.2, 2.7.5.1), encoded by EGBHEG_23970.
- Ribose 1-phosphate <-> ribose-5-phosphate in the cytosol. D-Ribose 1,5-phosphomutase (EC 5.4.2.7, 2.7.5.6), encoded by EGBHEG_16090 or EGBHEG_23970.
- dTDPglucose -> H2O + dTDP-4-oxo-6-deoxy-D-glucose in the cytosol. dTDPglucose 4,6-hydro-lyase (EC 4.2.1.46), encoded by EGBHEG_04205 or EGBHEG_07325.
- NADP + dTDP-rhamnose <-> H+ + NADPH + dTDP-4-oxo-L-rhamnose in the cytosol. dTDP-6-deoxy-L-mannose:NADP+ 4-oxidoreductase (EC 1.1.1.133), encoded by EGBHEG_07335.
- alpha-D-Hexose 1-phosphate <-> alpha-D-Hexose 6-phosphate in the cytosol. alpha-D-Hexose 1-phosphate 1,6-phosphomutase (EC 5.4.2.2, 2.7.5.1), encoded by EGBHEG_23970.
- NADP + GDP-L-rhamnose <-> H+ + NADPH + GDP-4-oxo-L-rhamnose in the cytosol. dTDP-6-deoxy-L-mannose:NADP+ 4-oxidoreductase (EC 1.1.1.133), encoded by EGBHEG_07335.
- Glucose-1-phosphate <-> beta-D-Glucose 6-phosphate in the cytosol. alpha-D-glucose 1,6-phosphomutase (EC 5.4.2.2, 2.7.5.1), encoded by EGBHEG_23970.
- Ribose 1-phosphate <-> alpha-D-Ribose 5-phosphate in the cytosol. D-Ribose 1,5-phosphomutase (EC 5.4.2.7, 2.7.5.6), encoded by EGBHEG_16090 or EGBHEG_23970.

Genes: EGBHEG_23970, EGBHEG_16090, EGBHEG_04205, EGBHEG_07325, EGBHEG_07335